SK_MEL_28_Zielinski_2017_core (PhysiCelldFBA/dfba_sbml_models): Folate Metabolism
Organism: Homo sapiens
5 reactions and 6 genes.
The model file names no subsystems; reactions are grouped by the subsystem or pathway that their identifiers have in BiGG, VMH, KEGG or MetaCyc, so a group may be only a fragment of its pathway.

1. methylenetetrahydrofolate dehydrogenase (NADP), EC 1.5.1.5
   5,10-Methylenetetrahydrofolate + NADP+ <-> 5,10-Methenyltetrahydrofolate + NADPH  (cytosol)
   Genes: MTHFD1

2. methenyltetrahydrofolate cyclohydrolase, EC 1.5.1.15, 3.5.4.9
   H2O + 5,10-Methenyltetrahydrofolate <-> 10-Formyltetrahydrofolate + H+  (cytosol)
   Genes: MTHFD1 or MTHFD2L or MTHFD2P1

3. formyltetrahydrofolate dehydrogenase, EC 1.5.1.6
   10-Formyltetrahydrofolate + H2O + NADP+ -> CO2 + H+ + NADPH + 5,6,7,8-Tetrahydrofolate  (cytosol)
   Genes: ALDH1L1

4. methylenetetrahydrofolate dehydrogenase (NAD), mitochondrial, EC 1.5.1.15
   5,10-Methylenetetrahydrofolate + NAD+ -> 5,10-Methenyltetrahydrofolate + NADH  (mitochondrion)
   Genes: MTHFD2

5. methenyltetrahydrifikate cyclohydrolase, mitochondrial, EC 1.5.1.15, 3.5.4.9
   H2O + 5,10-Methenyltetrahydrofolate <-> 10-Formyltetrahydrofolate + H+  (mitochondrion)
   Genes: MTHFD1L or MTHFD2